Path2Models BMID000000141121: Phenylpropanoid biosynthesis
Organism: Klebsiella variicola (strain At-22)
5 reactions and 3 genes.
The model assigns no subsystems; reactions are grouped by the KEGG pathway of their KEGG reaction, so a group may be only a fragment of its pathway. Arrows are two-way because the pipeline did not curate directions.

1. Donor:hydrogen-peroxide oxidoreductase, EC 1.11.1.21, 1.11.1.7
   4-hydroxycinnamyl alcohol <-> p-hydroxyphenyl lignin  (intracellular)
   Genes: Kvar_2482

2. Donor:hydrogen-peroxide oxidoreductase, EC 1.11.1.21, 1.11.1.7
   coniferol <-> guaiacyl lignin  (intracellular)
   Genes: Kvar_2482

3. Donor:hydrogen-peroxide oxidoreductase, EC 1.11.1.21, 1.11.1.7
   sinapyl alcohol <-> syringal lignin  (intracellular)
   Genes: Kvar_2482

4. beta-D-Glucosyl-2-coumarinate glucohydrolase, EC 3.2.1.21
   H2O + cis-beta-D-glucosyl-2-hydroxycinnamate <-> cis-2-coumarate + D-glucopyranose  (intracellular)
   Genes: Kvar_1107 or Kvar_1496

5. R04999
   H2O + coumarin <-> H(+) + cis-2-coumarate  (intracellular)